One subsystem of 1262932.0 (lanl/friendlyNets), a genome-scale metabolic model of Prevotella sp. CAG:604: 3 reactions.
The model file names no subsystems; reactions are grouped by the subsystem or pathway that their identifiers have in BiGG, VMH, KEGG or MetaCyc, so a group may be only a fragment of its pathway.

reaction | equation | compartment | EC | gene rule | PMID
RXN-8629 | DIHYDROLIPOYL-GCVH + NAD -> PROTEIN-LIPOYLLYSINE + NADH + H+ | cytosol | 1.8.1.4 | - | -
glycine:H-protein-lipoyllysine oxidoreductase (decarboxylating, acceptor-amino-methylating) | Glycine + H+ + PROTEIN-LIPOYLLYSINE -> CO2 + AMINOMETHYLDIHYDROLIPOYL-GCVH | cytosol | 1.4.4.2 | - | -
[protein]-8-S-aminomethyldihydrolipoyllysine:tetrahydrofolate aminomethyltransferase (ammonia-forming) | AMINOMETHYLDIHYDROLIPOYL-GCVH + Tetrahydrofolate -> NH3 + 5-10-Methylenetetrahydrofolate + DIHYDROLIPOYL-GCVH | cytosol | 2.1.2.10 | - | -

Subsystem: glycine biosynthesis II